A KEGG organism pathway
Organism: Ischnura elegans (blue-tailed damselfly) (Eukaryotes > Animals > Insects > other Insecta) (part 8 of 10)
The steps and any description are KEGG's general ones. This genome's genes are matched to them by orthology.

Further reactions:
dGDP <=> dGTP. dGTP + Pyruvate <=> dGDP + Phosphoenolpyruvate (R01858, EC 2.7.1.40). Catalysed by pyruvate kinase: LOC124161653.
dGDP <=> dGMP. ATP + dGMP <=> ADP + dGDP (R02090, EC 2.7.4.8). Catalysed by guanylate kinase: 124163996.
dCDP <=> dCMP. ATP + dCMP <=> ADP + dCDP (R01665, EC 2.7.4.14). Catalysed by UMP-CMP kinase: Cmpk, 124164053.
Links Enzyme N6-(lipoyl)lysine + 4-Methyl-2-oxopentanoate and [Dihydrolipoyllysine-residue (2-methylpropanoyl)transferase] S-(3-methylbutanoyl)dihydrolipoyllysine. 4-Methyl-2-oxopentanoate + Enzyme N6-(lipoyl)lysine <=> [Dihydrolipoyllysine-residue (2-methylpropanoyl)transferase] S-(3-methylbutanoyl)dihydrolipoyllysine + CO2 (R01702, EC 1.2.4.4). Catalysed by 2-oxoisovalerate dehydrogenase E1 component subunit alpha: BckdhA; 2-oxoisovalerate dehydrogenase E1 component subunit beta: BckdhB.
L-Arginine <=> N(omega)-Hydroxyarginine. L-Arginine + Oxygen + NADPH + H+ <=> N(omega)-Hydroxyarginine + NADP+ + H2O (R00558, EC 1.14.13.39). Catalysed by nitric-oxide synthase, brain: Nos (124159043).
N(omega)-Hydroxyarginine <=> Nitric oxide. NADPH + 2 N(omega)-Hydroxyarginine + 2 Oxygen + H+ <=> NADP+ + 2 Nitric oxide + 2 L-Citrulline + 2 H2O (R00111, EC 1.14.13.39). Catalysed by nitric-oxide synthase, brain: Nos.
4-Aminobutanoate <=> Homocarnosine. Homocarnosine + H2O <=> 4-Aminobutanoate + L-Histidine (R01992, EC 3.4.13.18). Catalysed by cytosolic nonspecific dipeptidase: Cndp2.
L-Citrulline <=> L-Arginine. 2 L-Arginine + 4 Oxygen + 3 NADPH + 3 H+ <=> 2 Nitric oxide + 2 L-Citrulline + 3 NADP+ + 4 H2O (R00557, EC 1.14.13.39). Catalysed by nitric-oxide synthase, brain: Nos.
Pyridoxal phosphate <=> Pyridoxamine phosphate. Pyridoxamine phosphate + H2O + Oxygen <=> Pyridoxal phosphate + Ammonia + Hydrogen peroxide (R00277, EC 1.4.3.5). Catalysed by pyridoxamine 5'-phosphate oxidase: 124158883, 124166476, 124166969.
Pyridoxamine phosphate <=> Pyridoxamine. ATP + Pyridoxamine <=> ADP + Pyridoxamine phosphate (R02493, EC 2.7.1.35). Catalysed by pyridoxine kinase: Pdxk.
Pyridoxamine phosphate <=> Pyridoxamine. Pyridoxamine + Orthophosphate <=> Pyridoxamine phosphate + H2O (R02494, EC 3.1.3.74). Catalysed by pyridoxal phosphate phosphatase PHOSPHO2: 124164080.
D-Gluconic acid <=> D-Glucono-1,5-lactone. D-Glucono-1,5-lactone + H2O <=> D-Gluconic acid (R01519, EC 3.1.1.17). Catalysed by gluconolactonase: LOC124161850, LOC124172895.
D-Glucono-1,5-lactone <=> D-Glucose. D-Glucose + Quinone <=> D-Glucono-1,5-lactone + Hydroquinone (R00305, EC 1.1.5.9). Catalysed by glucose 1-dehydrogenase (FAD, quinone): 124155100, 124155102, Gld (124155463), 124156084, 124156317, 124156409.
Tryptamine <=> Indole-3-acetaldehyde. Tryptamine + H2O + Oxygen <=> Indole-3-acetaldehyde + Ammonia + Hydrogen peroxide (R02173, EC 1.4.3.4). Catalysed by monoamine oxidase: 124160366.
Androstenedione <=> 5alpha-Androstane-3,17-dione. 5alpha-Androstane-3,17-dione + NADP+ <=> Androstenedione + NADPH + H+ (R10242, EC 1.3.1.22). Catalysed by 3-oxo-5-alpha-steroid 4-dehydrogenase 3 / polyprenol reductase: LOC124162127.
Androsterone <=> Androsterone glucuronide. Androsterone + UDP-glucuronate <=> Androsterone glucuronide + UDP (R02478, EC 2.4.1.17). Catalysed by glucuronosyltransferase: 124155094, 124156535, 124157744, 124168292, 124168428.
Estrone <=> Estradiol-17beta. Estradiol-17beta + NAD+ <=> Estrone + NADH + H+ (R02352, EC 1.1.1.62). Catalysed by 17beta-estradiol 17-dehydrogenase / very-long-chain 3-oxoacyl-CoA reductase: spidey (124170899); 17beta-estradiol 17-dehydrogenase / 3alpha(17beta)-hydroxysteroid dehydrogenase (NAD+) / 3-oxoacyl-[acyl-carrier protein] reductase alpha subunit: 124171452.
Testosterone <=> Androstenediol. Testosterone + H+ + NADH <=> Androstenediol + NAD+ (R02499, EC 1.1.1.145, 5.3.3.1). Catalysed by 3beta-hydroxy-Delta5-steroid dehydrogenase / steroid Delta-isomerase: 124167557.
Estriol <=> 16alpha-Hydroxyestrone. Estriol + NAD+ <=> 16alpha-Hydroxyestrone + NADH + H+ (R04681, EC 1.1.1.62). Catalysed by 17beta-estradiol 17-dehydrogenase / very-long-chain 3-oxoacyl-CoA reductase: spidey; 17beta-estradiol 17-dehydrogenase / 3alpha(17beta)-hydroxysteroid dehydrogenase (NAD+) / 3-oxoacyl-[acyl-carrier protein] reductase alpha subunit: 124171452.
Estriol <=> 16alpha-Hydroxyestrone. Estriol + NADP+ <=> 16alpha-Hydroxyestrone + NADPH + H+ (R04682, EC 1.1.1.62). Catalysed by 17beta-estradiol 17-dehydrogenase / very-long-chain 3-oxoacyl-CoA reductase: spidey; 17beta-estradiol 17-dehydrogenase / 3alpha(17beta)-hydroxysteroid dehydrogenase (NAD+) / 3-oxoacyl-[acyl-carrier protein] reductase alpha subunit: 124171452.
Estrone <=> Estradiol-17beta. Estradiol-17beta + NADP+ <=> Estrone + NADPH + H+ (R02353, EC 1.1.1.62). Catalysed by 17beta-estradiol 17-dehydrogenase / very-long-chain 3-oxoacyl-CoA reductase: spidey; 17beta-estradiol 17-dehydrogenase / 3alpha(17beta)-hydroxysteroid dehydrogenase (NAD+) / 3-oxoacyl-[acyl-carrier protein] reductase alpha subunit: 124171452.
Estrone <=> 16alpha-Hydroxyestrone. Estrone + H+ + Oxygen + NADPH <=> 16alpha-Hydroxyestrone + NADP+ + H2O (R02356, EC 1.14.14.1). Catalysed by cytochrome P450 family 3 subfamily A: LOC124159494.
Thymine <=> Thymidine. Thymidine + Orthophosphate <=> Thymine + 2-Deoxy-D-ribose 1-phosphate (R01570, EC 2.4.2.4). Catalysed by thymidine phosphorylase: LOC124162122 (124162122).
Thymidine <=> dTMP. ATP + Thymidine <=> ADP + dTMP (R01567, EC 2.7.1.145, 2.7.1.21). Catalysed by thymidine kinase: LOC124161541 (124161541), LOC124173564 (124173564); deoxynucleoside kinase: 124165263.
dTMP <=> dTDP. dTDP + H2O <=> dTMP + Orthophosphate (R02092, EC 3.6.1.5). Catalysed by apyrase: LOC124156343.
dTDP <=> dTTP. dTTP + H2O <=> dTDP + Orthophosphate (R02095, EC 3.6.1.5). Catalysed by apyrase: LOC124156343.
Thymidine <=> dTMP. dTMP + H2O <=> Thymidine + Orthophosphate (R01569, EC 3.1.3.5, 3.1.3.89). Catalysed by 5'-nucleotidase: Nt5b, LOC124156255; 5'-deoxynucleotidase: LOC124153731; 5'-nucleotidase: 124171095.
Biotin <=> Biotinyl-5'-AMP. ATP + Biotin <=> Diphosphate + Biotinyl-5'-AMP (R01074, EC 6.3.4.10, 6.3.4.11, 6.3.4.15, 6.3.4.9). Catalysed by biotin---protein ligase: Hcs (124168760).
Biotinyl-5'-AMP <=> Holo-[carboxylase]. Biotinyl-5'-AMP + Apo-[carboxylase] <=> AMP + Holo-[carboxylase] (R05145, EC 6.3.4.10, 6.3.4.11, 6.3.4.15, 6.3.4.9). Catalysed by biotin---protein ligase: Hcs.
HCO3- <=> CO2. HCO3- + H+ <=> CO2 + H2O (R10092, EC 4.2.1.1). Catalysed by carbonic anhydrase: 124153492, 124155069, 124168588, 124168624; carbonic anhydrase: CAHbeta (124160799); carbonic anhydrase 2: 124168341, 124168562; carbonic anhydrase 4: LOC124157594 (124157594), LOC124159252 (124159252), LOC124159698 (124159698).
Starch <=> Dextrin. Starch <=> Dextrin + Maltose (R02112, EC 3.2.1.1). Catalysed by alpha-amylase: 124154442, 124159344.
Maltodextrin <=> Maltose. Maltodextrin + H2O <=> Maltose (R11262, EC 3.2.1.1). Catalysed by alpha-amylase: 124154442, 124159344.
Maltose <=> D-Glucose. Maltose + H2O <=> 2 D-Glucose (R00028, EC 3.2.1.20). Catalysed by alpha-glucosidase: 124163553, 124167685, 124167686, 124167857; lysosomal alpha-glucosidase: LOC124166943, LOC124168757.
S-Adenosyl-L-homocysteine <=> S-Adenosyl-L-methionine. S-Adenosyl-L-methionine + Glycine <=> S-Adenosyl-L-homocysteine + Sarcosine (R00367, EC 2.1.1.20). Catalysed by glycine N-methyltransferase: Gnmt (124153495).
6-Pyruvoyltetrahydropterin <=> 6-Lactoyl-5,6,7,8-tetrahydropterin. 6-Lactoyl-5,6,7,8-tetrahydropterin + NADP+ <=> 6-Pyruvoyltetrahydropterin + NADPH + H+ (R04285, EC 1.1.1.184, 1.1.1.21). Catalysed by aldehyde reductase: LOC124155561; carbonyl reductase 1: 124160248, 124160249, 124160250, 124160371.
6-Lactoyl-5,6,7,8-tetrahydropterin <=> Tetrahydrobiopterin. Tetrahydrobiopterin + NADP+ <=> 6-Lactoyl-5,6,7,8-tetrahydropterin + NADPH + H+ (R01813, EC 1.1.1.153). Catalysed by sepiapterin reductase: LOC124154150, LOC124154152.
Tetrahydrobiopterin <=> Dihydrobiopterin. Dihydrobiopterin + NADH + H+ <=> Tetrahydrobiopterin + NAD+ (R01793, EC 1.5.1.34). Catalysed by dihydropteridine reductase: Dhpr (124156353).
7,8-Dihydrobiopterin <=> Sepiapterin. 7,8-Dihydrobiopterin + NADP+ <=> Sepiapterin + NADPH + H+ (R02975, EC 1.1.1.153, 1.1.1.184). Catalysed by sepiapterin reductase: LOC124154150, LOC124154152; carbonyl reductase 1: 124160248, 124160249, 124160250, 124160371.
Tetrahydrobiopterin <=> Dihydrobiopterin. Dihydrobiopterin + NADPH + H+ <=> Tetrahydrobiopterin + NADP+ (R01794, EC 1.5.1.34). Catalysed by dihydropteridine reductase: Dhpr.
Tetrahydrobiopterin <=> 4a-Hydroxytetrahydrobiopterin. L-Phenylalanine + Tetrahydrobiopterin + Oxygen <=> L-Tyrosine + 4a-Hydroxytetrahydrobiopterin (R07211, EC 1.14.16.1). Catalysed by phenylalanine-4-hydroxylase: Hn.
4a-Hydroxytetrahydrobiopterin <=> Dihydrobiopterin. 4a-Hydroxytetrahydrobiopterin <=> Dihydrobiopterin + H2O (R04734, EC 4.2.1.96). Catalysed by 4a-hydroxytetrahydrobiopterin dehydratase: Pcd (124168224).
Tetrahydrobiopterin <=> 4a-Hydroxytetrahydrobiopterin. L-Tyrosine + Tetrahydrobiopterin + Oxygen <=> 3,4-Dihydroxy-L-phenylalanine + 4a-Hydroxytetrahydrobiopterin (R07212, EC 1.14.16.2). Catalysed by tyrosine 3-monooxygenase: ple.
Tetrahydrobiopterin <=> 4a-Hydroxytetrahydrobiopterin. L-Tryptophan + Tetrahydrobiopterin + Oxygen <=> 5-Hydroxy-L-tryptophan + 4a-Hydroxytetrahydrobiopterin (R07213, EC 1.14.16.4). Catalysed by tryptophan 5-monooxygenase: Trhn.
Tetrahydrobiopterin <=> 6-(1'-Hydroxy-2'-oxopropyl)-tetrahydropterin. Tetrahydrobiopterin + NADP+ <=> 6-(1'-Hydroxy-2'-oxopropyl)-tetrahydropterin + NADPH + H+ (R11764, EC 1.1.1.21). Catalysed by aldehyde reductase: LOC124155561.
6-(1'-Hydroxy-2'-oxopropyl)-tetrahydropterin <=> 6-Pyruvoyltetrahydropterin. 6-(1'-Hydroxy-2'-oxopropyl)-tetrahydropterin + NADP+ <=> 6-Pyruvoyltetrahydropterin + NADPH + H+ (R11763, EC 1.1.1.153). Catalysed by sepiapterin reductase: LOC124154150, LOC124154152.
Tetrahydrobiopterin <=> 7,8-Dihydrobiopterin. Tetrahydrobiopterin + NADP+ <=> 7,8-Dihydrobiopterin + NADPH + H+ (R11765, EC 1.5.1.3). Catalysed by dihydrofolate reductase: Dhfr.
N-Acetylneuraminate <=> N-Acetyl-D-mannosamine. N-Acetylneuraminate <=> N-Acetyl-D-mannosamine + Pyruvate (R01811, EC 4.1.3.3). Catalysed by N-acetylneuraminate lyase: 124155514.
Tyramine <=> 4-Hydroxyphenylacetaldehyde. Tyramine + H2O + Oxygen <=> 4-Hydroxyphenylacetaldehyde + Ammonia + Hydrogen peroxide (R02382, EC 1.4.3.4). Catalysed by monoamine oxidase: 124160366.
Very-long-chain acyl-CoA <=> Very-long-chain trans-2,3-dehydroacyl-CoA. Very-long-chain acyl-CoA + NADP+ <=> Very-long-chain trans-2,3-dehydroacyl-CoA + NADPH + H+ (R10828, EC 1.3.1.93). Catalysed by very-long-chain enoyl-CoA reductase: Sc2 (124157787).
Sphinganine <=> Sphinganine 1-phosphate. ATP + Sphinganine <=> ADP + Sphinganine 1-phosphate (R02976, EC 2.7.1.91). Catalysed by sphingosine kinase: LOC124165884.
Sphinganine 1-phosphate <=> Ethanolamine phosphate. Sphinganine 1-phosphate <=> Ethanolamine phosphate + Hexadecanal (R02464, EC 4.1.2.27). Catalysed by sphinganine-1-phosphate aldolase: Sply.
Ethanolamine phosphate <=> Acetaldehyde. Ethanolamine phosphate + H2O <=> Acetaldehyde + Ammonia + Orthophosphate (R00748, EC 4.2.3.2). Catalysed by ethanolamine-phosphate phospho-lyase: 124160165, 124171745.
Sphinganine <=> Dihydroceramide. Dihydroceramide + H2O <=> Fatty acid + Sphinganine (R06518, EC 3.5.1.23). Catalysed by acid ceramidase: LOC124163084; neutral ceramidase: CDase.
Sphinganine <=> Sphinganine 1-phosphate. Sphinganine 1-phosphate + H2O <=> Sphinganine + Orthophosphate (R06520, EC 3.1.3.4). Catalysed by phospholipid phosphatase: LOC124157357, LOC124157359, LOC124157792; sphingosine-1-phosphate phosphatase 1: 124158036, 124163045.
Phytosphingosine <=> Phytoceramide. Phytoceramide + H2O <=> Fatty acid + Phytosphingosine (R06528, EC 3.5.1.23). Catalysed by acid ceramidase: LOC124163084; neutral ceramidase: CDase.
N-Acylsphingosine <=> Ceramide 1-phosphate. ATP + N-Acylsphingosine <=> ADP + Ceramide 1-phosphate (R01495, EC 2.7.1.138). Catalysed by ceramide kinase: Cerk (124170510).
N-Acylsphingosine <=> Sphingosine. Acyl-CoA + Sphingosine <=> CoA + N-Acylsphingosine (R01496, EC 2.3.1.291). Catalysed by sphingoid base N-palmitoyltransferase: schlank.
Sphingosine <=> Sphingosine 1-phosphate. Sphingosine 1-phosphate + H2O <=> Sphingosine + Orthophosphate (R06521, EC 3.1.3.4). Catalysed by phospholipid phosphatase: LOC124157357, LOC124157359, LOC124157792; sphingosine-1-phosphate phosphatase 1: 124158036, 124163045.
N-Acylsphingosine <=> Glucosylceramide. Glucosylceramide + H2O <=> D-Glucose + N-Acylsphingosine (R01498, EC 3.2.1.45). Catalysed by glucosylceramidase: 124165206, 124168993; non-lysosomal glucosylceramidase: LOC124169014 (124169014).
N-Acylsphingosine <=> Sphingomyelin. Sphingomyelin + H2O <=> N-Acylsphingosine + Choline phosphate (R02541, EC 3.1.4.12). Catalysed by sphingomyelin phosphodiesterase: LOC124153531 (124153531), LOC124163391 (124163391); sphingomyelin phosphodiesterase 2: nSMase (124162391); sphingomyelin phosphodiesterase 3: 124166840; sphingomyelin phosphodiesterase 4: 124158591.
N-Acylsphingosine <=> Ceramide 1-phosphate. Ceramide 1-phosphate + H2O <=> N-Acylsphingosine + Orthophosphate (R06522, EC 3.1.3.4). Catalysed by phospholipid phosphatase: LOC124157357, LOC124157359, LOC124157792; sphingosine-1-phosphate phosphatase 1: 124158036, 124163045.
N-Acylsphingosine <=> Sphingomyelin. N-Acylsphingosine + Phosphatidylcholine <=> Sphingomyelin + 1,2-Diacyl-sn-glycerol (R08969, EC 2.7.8.27). Catalysed by sphingomyelin synthase / ceramide phosphoethanolamine synthase / phosphatidylethanolamine phospholipase C: LOC124160570 (124160570).
S-(Hydroxymethyl)glutathione <=> S-Formylglutathione. S-(Hydroxymethyl)glutathione + NAD+ <=> S-Formylglutathione + NADH + H+ (R06983, EC 1.1.1.284). Catalysed by S-(hydroxymethyl)glutathione dehydrogenase / alcohol dehydrogenase: Fdh.
S-Formylglutathione <=> Formate. S-Formylglutathione + H2O <=> Formate + Glutathione (R00527, EC 3.1.2.12). Catalysed by S-formylglutathione hydrolase: 124161236.
(GlcNAc)2 (Man)5 (Asn)1 <=> (GlcNAc)3 (Man)5 (Asn)1. UDP-N-acetyl-D-glucosamine + G00012 <=> UDP + G00013 (R05983, EC 2.4.1.101). Catalysed by alpha-1,3-mannosyl-glycoprotein beta-1,2-N-acetylglucosaminyltransferase: LOC124168729 (124168729).
(GalNAc)2 (GlcA)1 (S)2 <=> DWA-2. G12336 + H2O <=> DWA-2 + N-Acetylgalactosamine 4-sulfate (R07825, EC 3.2.1.35). Catalysed by hyaluronoglucosaminidase: 124166482.
Molybdoenzyme molybdenum cofactor <=> Thio-molybdenum cofactor. Molybdoenzyme molybdenum cofactor + L-Cysteine + Reduced acceptor + H+ <=> Thio-molybdenum cofactor + L-Alanine + H2O + Acceptor (R11583, EC 2.8.1.9). Catalysed by molybdenum cofactor sulfurtransferase: mal (124160451).
Dopamine <=> 3,4-Dihydroxyphenylacetaldehyde. Dopamine + H2O + Oxygen <=> 3,4-Dihydroxyphenylacetaldehyde + Ammonia + Hydrogen peroxide (R04300, EC 1.4.3.4). Catalysed by monoamine oxidase: 124160366.
3-Methoxytyramine <=> 3-Methoxy-4-hydroxyphenylacetaldehyde. 3-Methoxytyramine + H2O + Oxygen <=> 3-Methoxy-4-hydroxyphenylacetaldehyde + Hydrogen peroxide + Ammonia (R04890, EC 1.4.3.4). Catalysed by monoamine oxidase: 124160366.
3-Methoxy-4-hydroxyphenylacetaldehyde <=> Homovanillate. 3-Methoxy-4-hydroxyphenylacetaldehyde + NAD+ + H2O <=> Homovanillate + NADH + H+ (R04888, EC 1.2.1.5). Catalysed by aldehyde dehydrogenase (NAD(P)+): Aldh-III.
3-Methoxy-4-hydroxyphenylacetaldehyde <=> Homovanillate. 3-Methoxy-4-hydroxyphenylacetaldehyde + NADP+ + H2O <=> Homovanillate + NADPH + H+ (R04889, EC 1.2.1.5). Catalysed by aldehyde dehydrogenase (NAD(P)+): Aldh-III.
5-Oxoproline <=> L-Glutamate. ATP + 5-Oxoproline + 2 H2O <=> ADP + Orthophosphate + L-Glutamate (R00251, EC 3.5.2.9). Catalysed by 5-oxoprolinase (ATP-hydrolysing): LOC124156136 (124156136).
Propanoate <=> Propanoyl-CoA. ATP + Propanoate + CoA <=> AMP + Diphosphate + Propanoyl-CoA (R00925, EC 6.2.1.1, 6.2.1.17). Catalysed by acetyl-CoA synthetase: AcCoAS; propionyl-CoA synthetase: LOC124166325 (124166325).
D-Tagatose 6-phosphate <=> D-Tagatose 1,6-bisphosphate. D-Tagatose 6-phosphate + ATP <=> D-Tagatose 1,6-bisphosphate + ADP (R03236, EC 2.7.1.11). Catalysed by 6-phosphofructokinase 1: Pfk.
D-Tagatose 6-phosphate <=> D-Tagatose 1,6-bisphosphate. CTP + D-Tagatose 6-phosphate <=> CDP + D-Tagatose 1,6-bisphosphate (R03237, EC 2.7.1.11). Catalysed by 6-phosphofructokinase 1: Pfk.
D-Tagatose 6-phosphate <=> D-Tagatose 1,6-bisphosphate. UTP + D-Tagatose 6-phosphate <=> UDP + D-Tagatose 1,6-bisphosphate (R03238, EC 2.7.1.11). Catalysed by 6-phosphofructokinase 1: Pfk.
D-Tagatose 6-phosphate <=> D-Tagatose 1,6-bisphosphate. ITP + D-Tagatose 6-phosphate <=> IDP + D-Tagatose 1,6-bisphosphate (R03239, EC 2.7.1.11). Catalysed by 6-phosphofructokinase 1: Pfk.
D-myo-Inositol 1,4,5-trisphosphate <=> 1D-myo-Inositol 1,4-bisphosphate. D-myo-Inositol 1,4,5-trisphosphate + H2O <=> 1D-myo-Inositol 1,4-bisphosphate + Orthophosphate (R03394, EC 3.1.3.56). Catalysed by inositol polyphosphate 5-phosphatase INPP5A: 5PtaseI; inositol polyphosphate 5-phosphatase INPP5J/K: 124166630.
1D-myo-Inositol 1,4-bisphosphate <=> myo-Inositol 4-phosphate. 1D-myo-Inositol 1,4-bisphosphate + H2O <=> myo-Inositol 4-phosphate + Orthophosphate (R03393, EC 3.1.3.57). Catalysed by inositol polyphosphate 1-phosphatase: Ipp.
myo-Inositol 4-phosphate <=> myo-Inositol. myo-Inositol 4-phosphate + H2O <=> myo-Inositol + Orthophosphate (R01186, EC 3.1.3.25). Catalysed by myo-inositol-1(or 4)-monophosphatase: LOC124167353.
D-myo-Inositol 1,4,5-trisphosphate <=> 1D-myo-Inositol 1,3,4,5-tetrakisphosphate. 1D-myo-Inositol 1,3,4,5-tetrakisphosphate + H2O <=> D-myo-Inositol 1,4,5-trisphosphate + Orthophosphate (R03434, EC 3.1.3.62). Catalysed by multiple inositol-polyphosphate phosphatase / 2,3-bisphosphoglycerate 3-phosphatase: Mipp2, LOC124171248.
1D-myo-Inositol 1,3,4,5-tetrakisphosphate <=> 1D-myo-Inositol 1,3,4-trisphosphate. ATP + 1D-myo-Inositol 1,3,4-trisphosphate <=> ADP + 1D-myo-Inositol 1,3,4,5-tetrakisphosphate (R03428, EC 2.7.1.159). Catalysed by inositol-1,3,4-trisphosphate 5/6-kinase / inositol-tetrakisphosphate 1-kinase: LOC124153576.
D-myo-Inositol 1,4,5-trisphosphate <=> 1D-myo-Inositol 1,4,5,6-tetrakisphosphate. ATP + D-myo-Inositol 1,4,5-trisphosphate <=> ADP + 1D-myo-Inositol 1,4,5,6-tetrakisphosphate (R05800, EC 2.7.1.151). Catalysed by inositol-polyphosphate multikinase: Ipk2.
1D-myo-Inositol 1,4,5,6-tetrakisphosphate <=> 1D-myo-Inositol 1,3,4,5,6-pentakisphosphate. ATP + 1D-myo-Inositol 1,4,5,6-tetrakisphosphate <=> ADP + 1D-myo-Inositol 1,3,4,5,6-pentakisphosphate (R05801, EC 2.7.1.151). Catalysed by inositol-polyphosphate multikinase: Ipk2.
4-Aminobutyraldehyde <=> 4-Aminobutanoate. 4-Aminobutyraldehyde + NADP+ + H2O <=> 4-Aminobutanoate + NADPH + H+ (R01986, EC 1.2.1.3). Catalysed by aldehyde dehydrogenase (NAD+): 124161275, 124161276, 124162138, Aldh; aldehyde dehydrogenase family 9 member A1: LOC124158770; aldehyde dehydrogenase family 7 member A1: Aldh7A1.
4-Aminobutyraldehyde <=> 4-Aminobutanoate. 4-Aminobutyraldehyde + NAD+ + H2O <=> 4-Aminobutanoate + NADH + H+ (R02549, EC 1.2.1.3). Catalysed by aldehyde dehydrogenase (NAD+): 124161275, 124161276, 124162138, Aldh; aldehyde dehydrogenase family 9 member A1: LOC124158770; aldehyde dehydrogenase family 7 member A1: Aldh7A1.
Putrescine <=> N-Acetylputrescine. Acetyl-CoA + Putrescine <=> CoA + N-Acetylputrescine (R01154, EC 2.3.1.57). Catalysed by diamine N-acetyltransferase: 124163812.
Spermidine <=> Spermine. S-Adenosylmethioninamine + Spermidine <=> 5'-Methylthioadenosine + Spermine (R02869, EC 2.5.1.22). Catalysed by spermine synthase: Sms (124161221).
5-Hydroxy-N-formylkynurenine <=> 5-Hydroxykynurenine. 5-Hydroxy-N-formylkynurenine + H2O <=> 5-Hydroxykynurenine + Formate (R04911, EC 3.5.1.9). Catalysed by arylformamidase: KFase.
L-Noradrenaline <=> 3,4-Dihydroxymandelaldehyde. L-Noradrenaline + H2O + Oxygen <=> 3,4-Dihydroxymandelaldehyde + Ammonia + Hydrogen peroxide (R02532, EC 1.4.3.4). Catalysed by monoamine oxidase: 124160366.
3,4-Dihydroxymandelaldehyde <=> L-Adrenaline. L-Adrenaline + H2O + Oxygen <=> 3,4-Dihydroxymandelaldehyde + Methylamine + Hydrogen peroxide (R02919, EC 1.4.3.4). Catalysed by monoamine oxidase: 124160366.
L-Metanephrine <=> 3-Methoxy-4-hydroxyphenylglycolaldehyde. L-Metanephrine + H2O + Oxygen <=> 3-Methoxy-4-hydroxyphenylglycolaldehyde + Hydrogen peroxide + Methylamine (R04894, EC 1.4.3.4). Catalysed by monoamine oxidase: 124160366.
3-Methoxy-4-hydroxyphenylglycolaldehyde <=> 3-Methoxy-4-hydroxymandelate. 3-Methoxy-4-hydroxyphenylglycolaldehyde + NAD+ + H2O <=> 3-Methoxy-4-hydroxymandelate + NADH + H+ (R04891, EC 1.2.1.5). Catalysed by aldehyde dehydrogenase (NAD(P)+): Aldh-III.
3-Methoxy-4-hydroxyphenylglycolaldehyde <=> 3-Methoxy-4-hydroxymandelate. 3-Methoxy-4-hydroxyphenylglycolaldehyde + NADP+ + H2O <=> 3-Methoxy-4-hydroxymandelate + NADPH + H+ (R04892, EC 1.2.1.5). Catalysed by aldehyde dehydrogenase (NAD(P)+): Aldh-III.
3,4-Dihydroxymandelaldehyde <=> 3,4-Dihydroxyphenylethyleneglycol. 3,4-Dihydroxyphenylethyleneglycol + NAD+ <=> 3,4-Dihydroxymandelaldehyde + NADH + H+ (R04880, EC 1.1.1.1). Catalysed by S-(hydroxymethyl)glutathione dehydrogenase / alcohol dehydrogenase: Fdh.
3,4-Dihydroxymandelaldehyde <=> 3,4-Dihydroxymandelate. 3,4-Dihydroxymandelaldehyde + NAD+ + H2O <=> 3,4-Dihydroxymandelate + NADH + H+ (R04882, EC 1.2.1.5). Catalysed by aldehyde dehydrogenase (NAD(P)+): Aldh-III.
3,4-Dihydroxymandelaldehyde <=> 3,4-Dihydroxymandelate. 3,4-Dihydroxymandelaldehyde + NADP+ + H2O <=> 3,4-Dihydroxymandelate + NADPH + H+ (R04883, EC 1.2.1.5). Catalysed by aldehyde dehydrogenase (NAD(P)+): Aldh-III.
L-Normetanephrine <=> 3-Methoxy-4-hydroxyphenylglycolaldehyde. L-Normetanephrine + H2O + Oxygen <=> 3-Methoxy-4-hydroxyphenylglycolaldehyde + Ammonia + Hydrogen peroxide (R04893, EC 1.4.3.4). Catalysed by monoamine oxidase: 124160366.
L-Glutamate 5-semialdehyde <=> L-Glutamate. L-Glutamate 5-semialdehyde + NAD+ + H2O <=> L-Glutamate + NADH + H+ (R00245, EC 1.2.1.88). Catalysed by 1-pyrroline-5-carboxylate dehydrogenase: P5CDh1.
3'-Phosphoadenylyl sulfate <=> Adenylyl sulfate. 3'-Phosphoadenylyl sulfate + H2O <=> Adenylyl sulfate + Orthophosphate (R00508, EC 3.1.3.7). Catalysed by 3'(2'), 5'-bisphosphate nucleotidase: LOC124167520 (124167520); Golgi-resident PAP phosphatase: LOC124164557 (124164557).
D-Galactose <=> Galactitol. D-Galactose + NADH + H+ <=> Galactitol + NAD+ (R01093, EC 1.1.1.21). Catalysed by aldehyde reductase: LOC124155561.
D-Galactose <=> Galactitol. D-Galactose + NADPH + H+ <=> Galactitol + NADP+ (R01095, EC 1.1.1.21). Catalysed by aldehyde reductase: LOC124155561.
Lactose <=> alpha-D-Glucose + D-Galactose. Lactose + H2O <=> alpha-D-Glucose + D-Galactose (R01678, EC 3.2.1.23). Catalysed by beta-galactosidase: Ect3.
1-Alkyl-2-acylglycerol <=> 1-Alkyl-2-acylglycerophosphoethanolamine. CDP-ethanolamine + 1-Alkyl-2-acylglycerol <=> CMP + 1-Alkyl-2-acylglycerophosphoethanolamine (R06364, EC 2.7.8.1). Catalysed by ethanolaminephosphotransferase: 124156363, bbc.
sn-Glycerol 3-phosphate <=> Glycerone phosphate. sn-Glycerol 3-phosphate + NAD+ <=> Glycerone phosphate + NADH + H+ (R00842, EC 1.1.1.8). Catalysed by glycerol-3-phosphate dehydrogenase (NAD+): Gpdh1 (124160121).
sn-Glycerol 3-phosphate <=> Glycerol. ATP + Glycerol <=> ADP + sn-Glycerol 3-phosphate (R00847, EC 2.7.1.30). Catalysed by glycerol kinase: mri (124158913), 124166761.
sn-Glycerol 3-phosphate <=> Glycerone phosphate. sn-Glycerol 3-phosphate + FAD <=> Glycerone phosphate + FADH2 (R00848, EC 1.1.5.3). Catalysed by glycerol-3-phosphate dehydrogenase: Gpo1 (124156322).
Acylglycerone phosphate <=> O-Alkylglycerone phosphate. Acylglycerone phosphate + Long-chain alcohol <=> O-Alkylglycerone phosphate + Long-chain acid anion (R04311, EC 2.5.1.26). Catalysed by alkyldihydroxyacetonephosphate synthase: Agps (124169008), 124169017.
1-Alkyl-2-acetyl-sn-glycerol <=> 2-Acetyl-1-alkyl-sn-glycero-3-phosphocholine. CDP-choline + 1-Alkyl-2-acetyl-sn-glycerol <=> CMP + 2-Acetyl-1-alkyl-sn-glycero-3-phosphocholine (R04321, EC 2.7.8.2). Catalysed by choline/ethanolamine phosphotransferase: bbc.
2-Acetyl-1-alkyl-sn-glycero-3-phosphocholine <=> 1-Organyl-2-lyso-sn-glycero-3-phosphocholine. Acetyl-CoA + 1-Organyl-2-lyso-sn-glycero-3-phosphocholine <=> CoA + 2-Acetyl-1-alkyl-sn-glycero-3-phosphocholine (R03437, EC 2.3.1.67). Catalysed by lysophosphatidylcholine acyltransferase / lyso-PAF acetyltransferase: LPCAT (124163933).
1-Organyl-2-lyso-sn-glycero-3-phosphocholine <=> 1-Radyl-2-acyl-sn-glycero-3-phosphocholine. Acyl-CoA + 1-Organyl-2-lyso-sn-glycero-3-phosphocholine <=> CoA + 1-Radyl-2-acyl-sn-glycero-3-phosphocholine (R03438, EC 2.3.1.23). Catalysed by lysophosphatidylcholine acyltransferase / lyso-PAF acetyltransferase: LPCAT.
1-Organyl-2-lyso-sn-glycero-3-phosphocholine <=> 1-Radyl-2-acyl-sn-glycero-3-phosphocholine. 1-Radyl-2-acyl-sn-glycero-3-phosphocholine + H2O <=> 1-Organyl-2-lyso-sn-glycero-3-phosphocholine + Carboxylate (R07387, EC 3.1.1.4). Catalysed by secretory phospholipase A2: LOC124153274, LOC124155131, LOC124156585, LOC124158802; cytosolic phospholipase A2: LOC124165205; calcium-independent phospholipase A2: LOC124157327.
2-Acetyl-1-alkyl-sn-glycero-3-phosphocholine <=> 1-Organyl-2-lyso-sn-glycero-3-phosphocholine. 2-Acetyl-1-alkyl-sn-glycero-3-phosphocholine + H2O <=> 1-Organyl-2-lyso-sn-glycero-3-phosphocholine + Acetate (R04452, EC 3.1.1.47). Catalysed by platelet-activating factor acetylhydrolase: 124163654, 124164174; platelet-activating factor acetylhydrolase IB subunit alpha: Lis-1 (124158605); platelet-activating factor acetylhydrolase IB subunit beta/gamma: Paf-AHalpha (124154318).
1,2-Diacyl-sn-glycerol <=> Phosphatidate. ATP + 1,2-Diacyl-sn-glycerol <=> ADP + Phosphatidate (R02240, EC 2.7.1.107). Catalysed by diacylglycerol kinase (ATP): 124161181, rdgA (124162859), 124164529, Dgk (124164960), Dgkepsilon (124171135).
N-Acetyl-D-glucosamine 6-phosphate <=> D-Glucosamine 6-phosphate. N-Acetyl-D-glucosamine 6-phosphate + H2O <=> D-Glucosamine 6-phosphate + Acetate (R02059, EC 3.5.1.25). Catalysed by N-acetylglucosamine-6-phosphate deacetylase: LOC124162316 (124162316).
3-(Methylthio)propanoate <=> 1,2-Dihydroxy-5-(methylthio)pent-1-en-3-one. 1,2-Dihydroxy-5-(methylthio)pent-1-en-3-one + Oxygen <=> 3-(Methylthio)propanoate + Formate + CO (R07363, EC 1.13.11.53). Catalysed by 1,2-dihydroxy-3-keto-5-methylthiopentene dioxygenase: Adi1.
Phytic acid <=> 1-Diphosinositol pentakisphosphate. ATP + Phytic acid <=> ADP + 1-Diphosinositol pentakisphosphate (R05799, EC 2.7.4.24). Catalysed by inositol-hexakisphosphate/diphosphoinositol-pentakisphosphate 1-kinase: l(1)G0196 (124168927).
1-Diphosinositol pentakisphosphate <=> 1D-myo-Inositol 1,5-bis(diphosphate) 2,3,4,6-tetrakisphosphate. ATP + 1-Diphosinositol pentakisphosphate <=> ADP + 1D-myo-Inositol 1,5-bis(diphosphate) 2,3,4,6-tetrakisphosphate (R10548, EC 2.7.4.21). Catalysed by inositol-hexakisphosphate 5-kinase: 124158971, 124163595.
Phytic acid <=> 5-PP-InsP5. ATP + Phytic acid <=> ADP + 5-PP-InsP5 (R09087, EC 2.7.4.21). Catalysed by inositol-hexakisphosphate 5-kinase: 124158971, 124163595.
5-PP-InsP5 <=> 1D-myo-Inositol 1,5-bis(diphosphate) 2,3,4,6-tetrakisphosphate. ATP + 5-PP-InsP5 <=> ADP + 1D-myo-Inositol 1,5-bis(diphosphate) 2,3,4,6-tetrakisphosphate (R08964, EC 2.7.4.24). Catalysed by inositol-hexakisphosphate/diphosphoinositol-pentakisphosphate 1-kinase: l(1)G0196.
1-Acylglycerol <=> 1-Acyl-sn-glycerol 3-phosphate. ATP + 1-Acylglycerol <=> ADP + 1-Acyl-sn-glycerol 3-phosphate (R02757, EC 2.7.1.94). Catalysed by acylglycerol kinase: Mulk (124157152).
1-Acylglycerol <=> 1,2-Diacyl-sn-glycerol. Acyl-CoA + 1-Acylglycerol <=> CoA + 1,2-Diacyl-sn-glycerol (R03755, EC 2.3.1.22). Catalysed by 2-acylglycerol O-acyltransferase 2: LOC124172796 (124172796).
1-Acylglycerol <=> 1,2-Diacyl-sn-glycerol. 2,3-Dehydroacyl-CoA + 1-Acylglycerol <=> CoA + 1,2-Diacyl-sn-glycerol (R03756, EC 2.3.1.22). Catalysed by 2-acylglycerol O-acyltransferase 2: LOC124172796.
Globotriaosylceramide <=> Globoside. H2O + Globoside <=> N-Acetyl-D-galactosamine + Globotriaosylceramide (R05963, EC 3.2.1.52). Catalysed by hexosaminidase: Hexo1, 124163835, 124165299.
GM2 <=> GM1. UDP-D-galactose + GM2 <=> UDP + GM1 (R05941, EC 2.4.1.62). Catalysed by ganglioside galactosyltransferase: LOC124169708 (124169708).
GM2 <=> GM1. GM1 + H2O <=> GM2 + D-Galactose (R06010, EC 3.2.1.23). Catalysed by beta-galactosidase: Ect3.
GM3 <=> GM2. GM2 + H2O <=> GM3 + N-Acetyl-D-galactosamine (R06004, EC 3.2.1.52). Catalysed by hexosaminidase: Hexo1, 124163835, 124165299.
GD2 <=> GD1b. UDP-D-galactose + GD2 <=> UDP + GD1b (R05948, EC 2.4.1.62). Catalysed by ganglioside galactosyltransferase: LOC124169708.
GT2 <=> GT1c. UDP-D-galactose + GT2 <=> UDP + GT1c (R05953, EC 2.4.1.62). Catalysed by ganglioside galactosyltransferase: LOC124169708.

The pathway described above: Metabolic pathways - Ischnura elegans (blue-tailed damselfly)
KEGG pathway iel01100
